modelKMX_Amylase (edkerk/pcSecYeastSpecies): Transport (part 48 of 102)
Organism: an organism or community that the file does not name
21476 reactions and 269 genes.
The model file names no subsystems; reactions are grouped by the subsystem or pathway that their identifiers have in BiGG, VMH, KEGG or MetaCyc, so a group may be only a fragment of its pathway.

- H2O [cytoplasm] + KLMA 20402 translocate 3 [cytoplasm] => KLMA_20402 [endoplasmic reticulum] + KLMA_20402_sp [endoplasmic reticulum]. KLMA_20402 Signal peptidase, no gene assigned.
- KLMA_20402_sp [endoplasmic reticulum] => KLMA 20402 sp [cytoplasm]. KLMA_20402_export sp to cytosol, no gene assigned.
- 8 Ubiquitin for Transfer [cytoplasm] + KLMA_20402_M9_misf_G5 [endoplasmic reticulum] => 8 Ubiquitin [cytoplasm] + KLMA 20402 M9 misf G6 [cytoplasm]. KLMA_20402_M9_Survaliancecplx formation of misfoled protein_Yos9p_Hrd1p_Hrd3p, no gene assigned.
- KLMA 20402 M9 misf G6 [cytoplasm] => 2 N-acetyl-alpha-D-glucosamine 1-phosphate [cytoplasm] + 7 D-mannose [endoplasmic reticulum] + KLMA 20402 misfolding [cytoplasm]. KLMA 20402 M9 ERAD sec Dsk2p Rad23p Png1p Uba1p complex, no gene assigned.
- H2O [cytoplasm] + GTP [cytoplasm] + KLMA 20402 M8 GNG G4 mature[Golgi] [Golgi] => H+ [cytoplasm] + phosphate [cytoplasm] + GDP [cytoplasm] + KLMA_20402_folding [cell envelope]. KLMA 20402 M8 GNG G4 mature LDSV Arf1p Sec3p Sec5p Sec6p Sec8p Sec10p Sec15p Exo70p Exo84p Sec4p Chc1p Clc1p, no gene assigned.
- KLMA_20402_folding [cell envelope] => r 1321 11 fwd complex [cytoplasm]. r_1321_11_fwd_complex_formation, no gene assigned.
- KLMA_20402_folding [cell envelope] => r 1321 11 rvs complex [cytoplasm]. r_1321_11_rvs_complex_formation, no gene assigned.
- KLMA_20402_folding [cell envelope] => r 1323 11 fwd complex [cytoplasm]. r_1323_11_fwd_complex_formation, no gene assigned.
- KLMA_20402_folding [cell envelope] => r 1323 11 rvs complex [cytoplasm]. r_1323_11_rvs_complex_formation, no gene assigned.
- KLMA_20402_folding [cell envelope] => r 1324 11 fwd complex [cytoplasm]. r_1324_11_fwd_complex_formation, no gene assigned.
- KLMA_20402_folding [cell envelope] => r 1324 11 rvs complex [cytoplasm]. r_1324_11_rvs_complex_formation, no gene assigned.
- KLMA_20402_folding [cell envelope] => r 1331 11 fwd complex [cytoplasm]. r_1331_11_fwd_complex_formation, no gene assigned.
- KLMA_20402_folding [cell envelope] => r 1331 11 rvs complex [cytoplasm]. r_1331_11_rvs_complex_formation, no gene assigned.
- KLMA_20402_folding [cell envelope] => r 1334 11 fwd complex [cytoplasm]. r_1334_11_fwd_complex_formation, no gene assigned.
- KLMA_20402_folding [cell envelope] => r 1334 11 rvs complex [cytoplasm]. r_1334_11_rvs_complex_formation, no gene assigned.
- KLMA_20402_folding [cell envelope] => r 1335 11 fwd complex [cytoplasm]. r_1335_11_fwd_complex_formation, no gene assigned.
- KLMA_20402_folding [cell envelope] => r 1335 11 rvs complex [cytoplasm]. r_1335_11_rvs_complex_formation, no gene assigned.
- KLMA_20402_folding [cell envelope] => r 1336 11 fwd complex [cytoplasm]. r_1336_11_fwd_complex_formation, no gene assigned.
- KLMA_20402_folding [cell envelope] => r 1336 11 rvs complex [cytoplasm]. r_1336_11_rvs_complex_formation, no gene assigned.
- KLMA_20402_folding [cell envelope] => r 1337 11 fwd complex [cytoplasm]. r_1337_11_fwd_complex_formation, no gene assigned.
- KLMA_20402_folding [cell envelope] => r 1337 11 rvs complex [cytoplasm]. r_1337_11_rvs_complex_formation, no gene assigned.
- KLMA_20402_folding [cell envelope] => r 1338 11 fwd complex [cytoplasm]. r_1338_11_fwd_complex_formation, no gene assigned.
- KLMA_20402_folding [cell envelope] => r 1338 11 rvs complex [cytoplasm]. r_1338_11_rvs_complex_formation, no gene assigned.
- KLMA_20402_folding [cell envelope] => r 1339 11 fwd complex [cytoplasm]. r_1339_11_fwd_complex_formation, no gene assigned.
- KLMA_20402_folding [cell envelope] => r 1339 11 rvs complex [cytoplasm]. r_1339_11_rvs_complex_formation, no gene assigned.
- KLMA_20402_folding [cell envelope] => r 1343 11 fwd complex [cytoplasm]. r_1343_11_fwd_complex_formation, no gene assigned.
- KLMA_20402_folding [cell envelope] => r 1343 11 rvs complex [cytoplasm]. r_1343_11_rvs_complex_formation, no gene assigned.
- KLMA_20402_folding [cell envelope] => r 1344 11 fwd complex [cytoplasm]. r_1344_11_fwd_complex_formation, no gene assigned.
- KLMA_20402_folding [cell envelope] => r 1344 11 rvs complex [cytoplasm]. r_1344_11_rvs_complex_formation, no gene assigned.
- KLMA_20402_folding [cell envelope] => r 1350 11 fwd complex [cytoplasm]. r_1350_11_fwd_complex_formation, no gene assigned.
- KLMA_20402_folding [cell envelope] => r 1350 11 rvs complex [cytoplasm]. r_1350_11_rvs_complex_formation, no gene assigned.
- KLMA_20402_folding [cell envelope] => r 1355 11 fwd complex [cytoplasm]. r_1355_11_fwd_complex_formation, no gene assigned.
- KLMA_20402_folding [cell envelope] => r 1355 11 rvs complex [cytoplasm]. r_1355_11_rvs_complex_formation, no gene assigned.
- KLMA_20402_folding [cell envelope] => r 1382 12 fwd complex [cytoplasm]. r_1382_12_fwd_complex_formation, no gene assigned.
- KLMA_20402_folding [cell envelope] => r 1382 12 rvs complex [cytoplasm]. r_1382_12_rvs_complex_formation, no gene assigned.
- KLMA_20402_folding [cell envelope] => r 1390 11 fwd complex [cytoplasm]. r_1390_11_fwd_complex_formation, no gene assigned.
- KLMA_20402_folding [cell envelope] => r 1390 11 rvs complex [cytoplasm]. r_1390_11_rvs_complex_formation, no gene assigned.
- KLMA_20402_folding [cell envelope] => r 1398 11 fwd complex [cytoplasm]. r_1398_11_fwd_complex_formation, no gene assigned.
- KLMA_20402_folding [cell envelope] => r 1398 11 rvs complex [cytoplasm]. r_1398_11_rvs_complex_formation, no gene assigned.
- KLMA_20402_folding [cell envelope] => r 1426 10 fwd complex [cytoplasm]. r_1426_10_fwd_complex_formation, no gene assigned.
- KLMA_20402_folding [cell envelope] => r 1426 10 rvs complex [cytoplasm]. r_1426_10_rvs_complex_formation, no gene assigned.
- KLMA_20402_folding [cell envelope] => r 1434 10 fwd complex [cytoplasm]. r_1434_10_fwd_complex_formation, no gene assigned.
- KLMA_20402_folding [cell envelope] => r 1434 10 rvs complex [cytoplasm]. r_1434_10_rvs_complex_formation, no gene assigned.
- KLMA_20402_folding [cell envelope] => r 1562 11 fwd complex [cytoplasm]. r_1562_11_fwd_complex_formation, no gene assigned.
- KLMA_20402_folding [cell envelope] => r 1562 11 rvs complex [cytoplasm]. r_1562_11_rvs_complex_formation, no gene assigned.
- KLMA_20402_folding [cell envelope] => r 1568 11 fwd complex [cytoplasm]. r_1568_11_fwd_complex_formation, no gene assigned.
- KLMA_20402_folding [cell envelope] => r 1568 11 rvs complex [cytoplasm]. r_1568_11_rvs_complex_formation, no gene assigned.
- KLMA_20402_folding [cell envelope] => r 1569 11 fwd complex [cytoplasm]. r_1569_11_fwd_complex_formation, no gene assigned.
- KLMA_20402_folding [cell envelope] => r 1569 11 rvs complex [cytoplasm]. r_1569_11_rvs_complex_formation, no gene assigned.
- KLMA_20402_folding [cell envelope] => r 1585 11 fwd complex [cytoplasm]. r_1585_11_fwd_complex_formation, no gene assigned.
- KLMA_20402_folding [cell envelope] => r 1585 11 rvs complex [cytoplasm]. r_1585_11_rvs_complex_formation, no gene assigned.
- KLMA_20402_folding [cell envelope] => r 1586 11 fwd complex [cytoplasm]. r_1586_11_fwd_complex_formation, no gene assigned.
- KLMA_20402_folding [cell envelope] => r 1586 11 rvs complex [cytoplasm]. r_1586_11_rvs_complex_formation, no gene assigned.
- KLMA_20402_folding [cell envelope] => r 1588 11 fwd complex [cytoplasm]. r_1588_11_fwd_complex_formation, no gene assigned.
- KLMA_20402_folding [cell envelope] => r 1588 11 rvs complex [cytoplasm]. r_1588_11_rvs_complex_formation, no gene assigned.
- H2O [cytoplasm] + KLMA 20405 translocate 3 [cytoplasm] => KLMA_20405 [endoplasmic reticulum] + KLMA_20405_sp [endoplasmic reticulum]. KLMA_20405 Signal peptidase, no gene assigned.
- KLMA_20405_sp [endoplasmic reticulum] => KLMA 20405 sp [cytoplasm]. KLMA_20405_export sp to cytosol, no gene assigned.
- 8 Ubiquitin for Transfer [cytoplasm] + KLMA_20405_M9_misf_G5 [endoplasmic reticulum] => 8 Ubiquitin [cytoplasm] + KLMA 20405 M9 misf G6 [cytoplasm]. KLMA 20405 M9 ERADM sec Sbh1p Sss1p Ssh1p Cdc48p Ubx2p Ufd1p Npl4p complex, no gene assigned.
- KLMA 20405 M9 misf G6 [cytoplasm] => 4 N-acetyl-alpha-D-glucosamine 1-phosphate [cytoplasm] + 14 D-mannose [endoplasmic reticulum] + KLMA 20405 misfolding [cytoplasm]. KLMA 20405 M9 ERAD sec Dsk2p Rad23p Png1p Uba1p complex, no gene assigned.
- 2 H2O [cytoplasm] + 2 GTP [cytoplasm] + KLMA 20405 M8 GNG G4 mature[Golgi] [Golgi] => 2 H+ [cytoplasm] + 2 phosphate [cytoplasm] + 2 GDP [cytoplasm] + KLMA 20405 M8 GNG G4 mature COPI G1 [cytoplasm]. KLMA 20405 M8 GNG G4 mature GLER COPI formation Arf1p Gea1p Gea2p Rer1p Erd2p Cop1p Sec26p Sec27p Sec21p Ret2p Sec28p Ret3p, no gene assigned.
- KLMA 20405 M8 GNG G4 mature COPI G1 [cytoplasm] => KLMA_20405_mature [endoplasmic reticulum]. KLMA 20405 M8 GNG G4 mature GLER COPI uncoating and fission Rer1p Ret2p Cop1p Sec27p Sec21p Bet1p, no gene assigned.
- KLMA_20405_mature [endoplasmic reticulum] => KLMA_20405_folding [endoplasmic reticulum membrane]. KLMA_20405_M8_GNG_G4_mature_GLER3_final demand, no gene assigned.
- KLMA_20405_folding [endoplasmic reticulum membrane] => r 0873 fwd complex [cytoplasm]. r_0873_fwd_complex_formation, no gene assigned.
- KLMA_20405_folding [endoplasmic reticulum membrane] => r 0873 rvs complex [cytoplasm]. r_0873_rvs_complex_formation, no gene assigned.
- KLMA 20408 peptide [cytoplasm] => KLMA 20408 peptide [nucleus]. Importing KLMA_20408 into n, no gene assigned.
- KLMA 20408 subunit [nucleus] => KLMA 20408 subunit [cytoplasm]. export KLMA_20408 subunit from n, no gene assigned.
- H2O [cytoplasm] + KLMA 20423 translocate 3 [cytoplasm] => KLMA_20423 [endoplasmic reticulum] + KLMA_20423_sp [endoplasmic reticulum]. KLMA_20423 Signal peptidase, no gene assigned.
- KLMA_20423_sp [endoplasmic reticulum] => KLMA 20423 sp [cytoplasm]. KLMA_20423_export sp to cytosol, no gene assigned.
- 8 Ubiquitin for Transfer [cytoplasm] + KLMA_20423_M9_misf_G5 [endoplasmic reticulum] => 8 Ubiquitin [cytoplasm] + KLMA 20423 M9 misf G6 [cytoplasm]. KLMA_20423_M9_Survaliancecplx formation of misfoled protein_Yos9p_Hrd1p_Hrd3p, no gene assigned.
- KLMA 20423 M9 misf G6 [cytoplasm] => 2 N-acetyl-alpha-D-glucosamine 1-phosphate [cytoplasm] + 7 D-mannose [endoplasmic reticulum] + KLMA 20423 misfolding [cytoplasm]. KLMA 20423 M9 ERAD sec Dsk2p Rad23p Png1p Uba1p complex, no gene assigned.
- H2O [cytoplasm] + GTP [cytoplasm] + KLMA 20423 M8 GNG G4 mature[Golgi] [Golgi] => H+ [cytoplasm] + phosphate [cytoplasm] + GDP [cytoplasm] + KLMA_20423_folding [cell envelope]. KLMA 20423 M8 GNG G4 mature LDSV Arf1p Sec3p Sec5p Sec6p Sec8p Sec10p Sec15p Exo70p Exo84p Sec4p Chc1p Clc1p, no gene assigned.
- KLMA_20423_folding [cell envelope] => r 1511 3 fwd complex [cytoplasm]. r_1511_3_fwd_complex_formation, no gene assigned.
- KLMA_20423_folding [cell envelope] => r 1511 3 rvs complex [cytoplasm]. r_1511_3_rvs_complex_formation, no gene assigned.
- KLMA_20423_folding [cell envelope] => r 1512 3 fwd complex [cytoplasm]. r_1512_3_fwd_complex_formation, no gene assigned.
- KLMA_20423_folding [cell envelope] => r 1512 3 rvs complex [cytoplasm]. r_1512_3_rvs_complex_formation, no gene assigned.
- KLMA_20423_folding [cell envelope] => r 1517 3 fwd complex [cytoplasm]. r_1517_3_fwd_complex_formation, no gene assigned.
- KLMA_20423_folding [cell envelope] => r 1517 3 rvs complex [cytoplasm]. r_1517_3_rvs_complex_formation, no gene assigned.
- KLMA_20423_folding [cell envelope] => r 1518 3 fwd complex [cytoplasm]. r_1518_3_fwd_complex_formation, no gene assigned.
- KLMA_20423_folding [cell envelope] => r 1518 3 rvs complex [cytoplasm]. r_1518_3_rvs_complex_formation, no gene assigned.
- KLMA_20423_folding [cell envelope] => r 1554 8 fwd complex [cytoplasm]. r_1554_8_fwd_complex_formation, no gene assigned.
- KLMA_20423_folding [cell envelope] => r 1554 8 rvs complex [cytoplasm]. r_1554_8_rvs_complex_formation, no gene assigned.
- KLMA_20423_folding [cell envelope] => r 1608 4 fwd complex [cytoplasm]. r_1608_4_fwd_complex_formation, no gene assigned.
- KLMA_20423_folding [cell envelope] => r 1608 4 rvs complex [cytoplasm]. r_1608_4_rvs_complex_formation, no gene assigned.
- KLMA_20423_folding [cell envelope] => r 1668 3 fwd complex [cytoplasm]. r_1668_3_fwd_complex_formation, no gene assigned.
- KLMA_20423_folding [cell envelope] => r 1668 3 rvs complex [cytoplasm]. r_1668_3_rvs_complex_formation, no gene assigned.
- KLMA_20423_folding [cell envelope] => r 1700 3 fwd complex [cytoplasm]. r_1700_3_fwd_complex_formation, no gene assigned.
- KLMA_20423_folding [cell envelope] => r 1700 3 rvs complex [cytoplasm]. r_1700_3_rvs_complex_formation, no gene assigned.
- H2O [cytoplasm] + KLMA 20424 translocate 3 [cytoplasm] => KLMA_20424 [endoplasmic reticulum] + KLMA_20424_sp [endoplasmic reticulum]. KLMA_20424 Signal peptidase, no gene assigned.
- dolichyl D-mannosyl phosphate [endoplasmic reticulum] + KLMA_20424 [endoplasmic reticulum] => dolichyl phosphate[endoplasmic reticulum] + KLMA_20424_OG_M1 [endoplasmic reticulum]. KLMA_20424_OG_EROG_Pmt2p_Pmt5p_Pmt1p_Pmt6p_Pmt4p_Pmt3p_complex ER O-glycosylation, no gene assigned.
- KLMA_20424_sp [endoplasmic reticulum] => KLMA 20424 sp [cytoplasm]. KLMA_20424_export sp to cytosol, no gene assigned.
- 8 Ubiquitin for Transfer [cytoplasm] + KLMA_20424_OG_M1_misf_G5 [endoplasmic reticulum] => 8 Ubiquitin [cytoplasm] + KLMA 20424 OG M1 misf G6 [cytoplasm]. KLMA_20424_OG_M1_Survaliancecplx formation of misfoled protein_Yos9p_Hrd1p_Hrd3p, no gene assigned.
- KLMA 20424 OG M1 misf G6 [cytoplasm] => D-mannose [endoplasmic reticulum] + KLMA 20424 misfolding [cytoplasm]. KLMA 20424 OG M1 ERAD sec Dsk2p Rad23p Png1p Uba1p complex, no gene assigned.
- H2O [cytoplasm] + GTP [cytoplasm] + KLMA 20424 OG M1 GOG G2 mature[Golgi] [Golgi] => H+ [cytoplasm] + phosphate [cytoplasm] + GDP [cytoplasm] + KLMA_20424_folding [cell envelope]. KLMA 20424 OG M1 GOG G2 mature LDSV Arf1p Sec3p Sec5p Sec6p Sec8p Sec10p Sec15p Exo70p Exo84p Sec4p Chc1p Clc1p, no gene assigned.
- KLMA_20424_folding [cell envelope] => r 1223 10 complex [cytoplasm]. r_1223_10_complex_formation, no gene assigned.
- KLMA_20424_folding [cell envelope] => r 1225 10 complex [cytoplasm]. r_1225_10_complex_formation, no gene assigned.
- KLMA_20424_folding [cell envelope] => r 1227 9 complex [cytoplasm]. r_1227_9_complex_formation, no gene assigned.
- KLMA_20424_folding [cell envelope] => r 1229 9 complex [cytoplasm]. r_1229_9_complex_formation, no gene assigned.
- KLMA_20424_folding [cell envelope] => r 1231 9 complex [cytoplasm]. r_1231_9_complex_formation, no gene assigned.
- KLMA_20424_folding [cell envelope] => r 1280 9 complex [cytoplasm]. r_1280_9_complex_formation, no gene assigned.
- KLMA_20424_folding [cell envelope] => r 1287 9 complex [cytoplasm]. r_1287_9_complex_formation, no gene assigned.
- KLMA_20424_folding [cell envelope] => r 1290 9 complex [cytoplasm]. r_1290_9_complex_formation, no gene assigned.
- KLMA_20424_folding [cell envelope] => r 1300 8 complex [cytoplasm]. r_1300_8_complex_formation, no gene assigned.
- KLMA_20424_folding [cell envelope] => r 1302 9 complex [cytoplasm]. r_1302_9_complex_formation, no gene assigned.
- KLMA_60198_folding [endoplasmic reticulum membrane] + KLMA_20424_folding [cell envelope] + KLMA_80337_folding [endoplasmic reticulum membrane] => sec_SEC61C_complex [endoplasmic reticulum membrane]. sec_SEC61C_complex_formation, no gene assigned.
- KLMA_60198_folding [endoplasmic reticulum membrane] + KLMA_20424_folding [cell envelope] + KLMA_10811_folding [endoplasmic reticulum] + KLMA_30456_folding [endoplasmic reticulum] + KLMA_80337_folding [endoplasmic reticulum membrane] + KLMA_10793_folding [endoplasmic reticulum membrane] + KLMA 50133 folding [cytoplasm] => sec_SEC61SEC63C_complex [endoplasmic reticulum membrane]. sec_SEC61SEC63C_complex_formation, no gene assigned.
- 9 ATP [cytoplasm] + 9 H2O [cytoplasm] + KLMA 20433 translocate 3 [cytoplasm] => 9 H+ [cytoplasm] + 9 ADP [cytoplasm] + 9 phosphate [cytoplasm] + KLMA_20433 [endoplasmic reticulum]. KLMA_20433_Post_translation_PSTA_sec_BIP_NEFS_complex, no gene assigned.
- 8 Ubiquitin for Transfer [cytoplasm] + KLMA_20433_misf_G5 [endoplasmic reticulum] => 8 Ubiquitin [cytoplasm] + KLMA 20433 misf G6 [cytoplasm]. KLMA_20433_Survaliancecplx formation of misfoled protein_Yos9p_Hrd1p_Hrd3p, no gene assigned.
- H2O [cytoplasm] + GTP [cytoplasm] + KLMA 20433 mature[Golgi] [Golgi] => H+ [cytoplasm] + phosphate [cytoplasm] + GDP [cytoplasm] + KLMA_20433_folding [cell envelope]. KLMA 20433 mature LDSV Arf1p Sec3p Sec5p Sec6p Sec8p Sec10p Sec15p Exo70p Exo84p Sec4p Chc1p Clc1p, no gene assigned.
- KLMA_20433_folding [cell envelope] => r 1592 complex [cytoplasm]. r_1592_complex_formation, no gene assigned.
- KLMA_20433_folding [cell envelope] => r 1595 complex [cytoplasm]. r_1595_complex_formation, no gene assigned.
- KLMA_20433_folding [cell envelope] => r 1675 complex [cytoplasm]. r_1675_complex_formation, no gene assigned.
- KLMA_20433_folding [cell envelope] => r 1684 complex [cytoplasm]. r_1684_complex_formation, no gene assigned.
- KLMA_20433_folding [cell envelope] => r 1692 complex [cytoplasm]. r_1692_complex_formation, no gene assigned.
- KLMA_20433_folding [cell envelope] => r 1715 complex [cytoplasm]. r_1715_complex_formation, no gene assigned.
- KLMA_20433_folding [cell envelope] => r 1718 complex [cytoplasm]. r_1718_complex_formation, no gene assigned.
- 15 ATP [cytoplasm] + 15 H2O [cytoplasm] + KLMA 20462 translocate 3 [cytoplasm] => 15 H+ [cytoplasm] + 15 ADP [cytoplasm] + 15 phosphate [cytoplasm] + KLMA_20462 [endoplasmic reticulum]. KLMA_20462_Post_translation_PSTA_sec_BIP_NEFS_complex, no gene assigned.
- 8 Ubiquitin for Transfer [cytoplasm] + KLMA_20462_misf_G5 [endoplasmic reticulum] => 8 Ubiquitin [cytoplasm] + KLMA 20462 misf G6 [cytoplasm]. KLMA_20462_Survaliancecplx formation of misfoled protein_Yos9p_Hrd1p_Hrd3p, no gene assigned.
- H2O [cytoplasm] + GTP [cytoplasm] + KLMA 20462 mature[Golgi] [Golgi] => H+ [cytoplasm] + phosphate [cytoplasm] + GDP [cytoplasm] + KLMA_20462_folding [cell envelope]. KLMA 20462 mature LDSV Arf1p Sec3p Sec5p Sec6p Sec8p Sec10p Sec15p Exo70p Exo84p Sec4p Chc1p Clc1p, no gene assigned.
- KLMA_20462_folding [cell envelope] => r 1396 6 complex [cytoplasm]. r_1396_6_complex_formation, no gene assigned.
- KLMA_20462_folding [cell envelope] => r 1397 complex [cytoplasm]. r_1397_complex_formation, no gene assigned.
- KLMA 20466 peptide [cytoplasm] => KLMA_20466_peptide [mitochondrial membrane]. Importing KLMA_20466 into mm, no gene assigned.
- KLMA_20466_subunit [mitochondrial membrane] => KLMA 20466 subunit [cytoplasm]. export KLMA_20466 subunit from mm, no gene assigned.
- H2O [cytoplasm] + KLMA 20468 translocate 3 [cytoplasm] => KLMA_20468 [endoplasmic reticulum] + KLMA_20468_sp [endoplasmic reticulum]. KLMA_20468 Signal peptidase, no gene assigned.
- 3 dolichyl D-mannosyl phosphate [endoplasmic reticulum] + KLMA_20468 [endoplasmic reticulum] => 3 dolichyl phosphate[endoplasmic reticulum] + KLMA_20468_OG_M1 [endoplasmic reticulum]. KLMA_20468_OG_EROG_Pmt2p_Pmt5p_Pmt1p_Pmt6p_Pmt4p_Pmt3p_complex ER O-glycosylation, no gene assigned.
- KLMA_20468_sp [endoplasmic reticulum] => KLMA 20468 sp [cytoplasm]. KLMA_20468_export sp to cytosol, no gene assigned.
- 8 Ubiquitin for Transfer [cytoplasm] + KLMA_20468_OG_M1_M9_misf_G5 [endoplasmic reticulum] => 8 Ubiquitin [cytoplasm] + KLMA 20468 OG M1 M9 misf G6 [cytoplasm]. KLMA_20468_OG_M1_M9_Survaliancecplx formation of misfoled protein_Yos9p_Hrd1p_Hrd3p, no gene assigned.
- KLMA 20468 OG M1 M9 misf G6 [cytoplasm] => 6 N-acetyl-alpha-D-glucosamine 1-phosphate [cytoplasm] + 24 D-mannose [endoplasmic reticulum] + KLMA 20468 misfolding [cytoplasm]. KLMA 20468 OG M1 M9 ERAD sec Dsk2p Rad23p Png1p Uba1p complex, no gene assigned.
- KLMA 20468 OG M1 M8 GNG G4 GOG G2 mature[Golgi] [Golgi] => KLMA 20468 folding [mitochondrion]. KLMA 20468 OG M1 M8 GNG G4 GOG G2 mature transportFromGolgiToOthercompartment, no gene assigned.
- KLMA 20468 folding [mitochondrion] => r 0113 2 fwd complex [cytoplasm]. r_0113_2_fwd_complex_formation, no gene assigned.
- KLMA 20468 folding [mitochondrion] => r 0113 2 rvs complex [cytoplasm]. r_0113_2_rvs_complex_formation, no gene assigned.
- H2O [cytoplasm] + KLMA 20471 translocate 3 [cytoplasm] => KLMA_20471 [endoplasmic reticulum] + KLMA_20471_sp [endoplasmic reticulum]. KLMA_20471 Signal peptidase, no gene assigned.
- dolichyl D-mannosyl phosphate [endoplasmic reticulum] + KLMA_20471 [endoplasmic reticulum] => dolichyl phosphate[endoplasmic reticulum] + KLMA_20471_OG_M1 [endoplasmic reticulum]. KLMA_20471_OG_EROG_Pmt2p_Pmt5p_Pmt1p_Pmt6p_Pmt4p_Pmt3p_complex ER O-glycosylation, no gene assigned.
- KLMA_20471_sp [endoplasmic reticulum] => KLMA 20471 sp [cytoplasm]. KLMA_20471_export sp to cytosol, no gene assigned.
- 8 Ubiquitin for Transfer [cytoplasm] + KLMA_20471_OG_M1_M9_misf_G5 [endoplasmic reticulum] => 8 Ubiquitin [cytoplasm] + KLMA 20471 OG M1 M9 misf G6 [cytoplasm]. KLMA_20471_OG_M1_M9_Survaliancecplx formation of misfoled protein_Yos9p_Hrd1p_Hrd3p, no gene assigned.
- KLMA 20471 OG M1 M9 misf G6 [cytoplasm] => 14 N-acetyl-alpha-D-glucosamine 1-phosphate [cytoplasm] + 50 D-mannose [endoplasmic reticulum] + KLMA 20471 misfolding [cytoplasm]. KLMA 20471 OG M1 M9 ERAD sec Dsk2p Rad23p Png1p Uba1p complex, no gene assigned.
- H2O [cytoplasm] + GTP [cytoplasm] + KLMA 20471 OG M1 M8 GNG G4 GOG G2 mature[Golgi] [Golgi] => H+ [cytoplasm] + phosphate [cytoplasm] + GDP [cytoplasm] + KLMA_20471_folding [cell envelope]. KLMA 20471 OG M1 M8 GNG G4 GOG G2 mature LDSV Arf1p Sec3p Sec5p Sec6p Sec8p Sec10p Sec15p Exo70p Exo84p Sec4p Chc1p Clc1p, no gene assigned.
- KLMA_20471_folding [cell envelope] => r 1220 1 complex [cytoplasm]. r_1220_1_complex_formation, no gene assigned.
- KLMA_20471_folding [cell envelope] => r 1238 1 complex [cytoplasm]. r_1238_1_complex_formation, no gene assigned.
- KLMA_20471_folding [cell envelope] => r 1244 1 complex [cytoplasm]. r_1244_1_complex_formation, no gene assigned.
- KLMA_20471_folding [cell envelope] => r 1246 1 complex [cytoplasm]. r_1246_1_complex_formation, no gene assigned.
- KLMA_20471_folding [cell envelope] => r 1248 1 complex [cytoplasm]. r_1248_1_complex_formation, no gene assigned.
- KLMA_20471_folding [cell envelope] => r 1250 1 complex [cytoplasm]. r_1250_1_complex_formation, no gene assigned.
- KLMA_20471_folding [cell envelope] => r 1252 1 complex [cytoplasm]. r_1252_1_complex_formation, no gene assigned.
- KLMA_20471_folding [cell envelope] => r 1254 1 complex [cytoplasm]. r_1254_1_complex_formation, no gene assigned.
- KLMA_20471_folding [cell envelope] => r 1256 1 complex [cytoplasm]. r_1256_1_complex_formation, no gene assigned.
- KLMA_20471_folding [cell envelope] => r 1258 1 complex [cytoplasm]. r_1258_1_complex_formation, no gene assigned.
- KLMA_20471_folding [cell envelope] => r 1260 1 complex [cytoplasm]. r_1260_1_complex_formation, no gene assigned.
- KLMA_20471_folding [cell envelope] => r 1262 1 complex [cytoplasm]. r_1262_1_complex_formation, no gene assigned.
- KLMA_20471_folding [cell envelope] => r 1264 1 complex [cytoplasm]. r_1264_1_complex_formation, no gene assigned.
- KLMA_20471_folding [cell envelope] => r 1266 1 complex [cytoplasm]. r_1266_1_complex_formation, no gene assigned.
- KLMA_20471_folding [cell envelope] => r 1268 1 complex [cytoplasm]. r_1268_1_complex_formation, no gene assigned.
- KLMA_20471_folding [cell envelope] => r 1270 1 complex [cytoplasm]. r_1270_1_complex_formation, no gene assigned.
- KLMA_20471_folding [cell envelope] => r 1272 1 complex [cytoplasm]. r_1272_1_complex_formation, no gene assigned.
- KLMA_20471_folding [cell envelope] => r 1274 1 complex [cytoplasm]. r_1274_1_complex_formation, no gene assigned.
- KLMA_20471_folding [cell envelope] => r 1282 1 complex [cytoplasm]. r_1282_1_complex_formation, no gene assigned.
- KLMA_20471_folding [cell envelope] => r 1284 1 complex [cytoplasm]. r_1284_1_complex_formation, no gene assigned.
- KLMA_20471_folding [cell envelope] => r 1294 1 complex [cytoplasm]. r_1294_1_complex_formation, no gene assigned.
- KLMA_20471_folding [cell envelope] => r 1303 1 complex [cytoplasm]. r_1303_1_complex_formation, no gene assigned.
- KLMA_20471_folding [cell envelope] => r 1305 1 complex [cytoplasm]. r_1305_1_complex_formation, no gene assigned.
- KLMA 20484 peptide [cytoplasm] => KLMA 20484 peptide [mitochondrion]. Importing KLMA_20484 into m, no gene assigned.
- KLMA 20484 subunit [mitochondrion] => KLMA 20484 subunit [cytoplasm]. export KLMA_20484 subunit from m, no gene assigned.
- H2O [cytoplasm] + KLMA 20485 translocate 3 [cytoplasm] => KLMA_20485 [endoplasmic reticulum] + KLMA_20485_sp [endoplasmic reticulum]. KLMA_20485 Signal peptidase, no gene assigned.
- KLMA_20485_sp [endoplasmic reticulum] => KLMA 20485 sp [cytoplasm]. KLMA_20485_export sp to cytosol, no gene assigned.
- 8 Ubiquitin for Transfer [cytoplasm] + KLMA_20485_M9_misf_G5 [endoplasmic reticulum] => 8 Ubiquitin [cytoplasm] + KLMA 20485 M9 misf G6 [cytoplasm]. KLMA_20485_M9_Survaliancecplx formation of misfoled protein_Yos9p_Hrd1p_Hrd3p, no gene assigned.
- KLMA 20485 M9 misf G6 [cytoplasm] => 2 N-acetyl-alpha-D-glucosamine 1-phosphate [cytoplasm] + 7 D-mannose [endoplasmic reticulum] + KLMA 20485 misfolding [cytoplasm]. KLMA 20485 M9 ERAD sec Dsk2p Rad23p Png1p Uba1p complex, no gene assigned.
- H2O [cytoplasm] + GTP [cytoplasm] + KLMA 20485 M8 GNG G4 mature[Golgi] [Golgi] => H+ [cytoplasm] + phosphate [cytoplasm] + GDP [cytoplasm] + KLMA_20485_folding [cell envelope]. KLMA 20485 M8 GNG G4 mature LDSV Arf1p Sec3p Sec5p Sec6p Sec8p Sec10p Sec15p Exo70p Exo84p Sec4p Chc1p Clc1p, no gene assigned.
- KLMA_20485_folding [cell envelope] => r 1405 7 fwd complex [cytoplasm]. r_1405_7_fwd_complex_formation, no gene assigned.
- KLMA_20485_folding [cell envelope] => r 1405 7 rvs complex [cytoplasm]. r_1405_7_rvs_complex_formation, no gene assigned.
- KLMA_20485_folding [cell envelope] => r 1407 7 fwd complex [cytoplasm]. r_1407_7_fwd_complex_formation, no gene assigned.
- KLMA_20485_folding [cell envelope] => r 1407 7 rvs complex [cytoplasm]. r_1407_7_rvs_complex_formation, no gene assigned.
- KLMA_20485_folding [cell envelope] => r 1408 6 fwd complex [cytoplasm]. r_1408_6_fwd_complex_formation, no gene assigned.
- KLMA_20485_folding [cell envelope] => r 1408 6 rvs complex [cytoplasm]. r_1408_6_rvs_complex_formation, no gene assigned.
- KLMA_20485_folding [cell envelope] => r 1409 7 fwd complex [cytoplasm]. r_1409_7_fwd_complex_formation, no gene assigned.
- KLMA_20485_folding [cell envelope] => r 1409 7 rvs complex [cytoplasm]. r_1409_7_rvs_complex_formation, no gene assigned.
- KLMA_20485_folding [cell envelope] => r 1410 4 fwd complex [cytoplasm]. r_1410_4_fwd_complex_formation, no gene assigned.
- KLMA_20485_folding [cell envelope] => r 1410 4 rvs complex [cytoplasm]. r_1410_4_rvs_complex_formation, no gene assigned.
- KLMA_20485_folding [cell envelope] => r 1411 4 fwd complex [cytoplasm]. r_1411_4_fwd_complex_formation, no gene assigned.
- KLMA_20485_folding [cell envelope] => r 1411 4 rvs complex [cytoplasm]. r_1411_4_rvs_complex_formation, no gene assigned.
- KLMA_20485_folding [cell envelope] => r 1412 6 fwd complex [cytoplasm]. r_1412_6_fwd_complex_formation, no gene assigned.
- KLMA_20485_folding [cell envelope] => r 1412 6 rvs complex [cytoplasm]. r_1412_6_rvs_complex_formation, no gene assigned.
- KLMA_20485_folding [cell envelope] => r 1413 6 fwd complex [cytoplasm]. r_1413_6_fwd_complex_formation, no gene assigned.
- KLMA_20485_folding [cell envelope] => r 1413 6 rvs complex [cytoplasm]. r_1413_6_rvs_complex_formation, no gene assigned.
- KLMA_20485_folding [cell envelope] => r 1418 9 fwd complex [cytoplasm]. r_1418_9_fwd_complex_formation, no gene assigned.
- KLMA_20485_folding [cell envelope] => r 1418 9 rvs complex [cytoplasm]. r_1418_9_rvs_complex_formation, no gene assigned.
- KLMA_20485_folding [cell envelope] => r 1419 7 fwd complex [cytoplasm]. r_1419_7_fwd_complex_formation, no gene assigned.
- KLMA_20485_folding [cell envelope] => r 1419 7 rvs complex [cytoplasm]. r_1419_7_rvs_complex_formation, no gene assigned.
- KLMA_20485_folding [cell envelope] => r 1424 9 fwd complex [cytoplasm]. r_1424_9_fwd_complex_formation, no gene assigned.
- KLMA_20485_folding [cell envelope] => r 1424 9 rvs complex [cytoplasm]. r_1424_9_rvs_complex_formation, no gene assigned.
- KLMA_20485_folding [cell envelope] => r 1425 15 fwd complex [cytoplasm]. r_1425_15_fwd_complex_formation, no gene assigned.
- KLMA_20485_folding [cell envelope] => r 1425 15 rvs complex [cytoplasm]. r_1425_15_rvs_complex_formation, no gene assigned.
- KLMA_20485_folding [cell envelope] => r 1429 6 fwd complex [cytoplasm]. r_1429_6_fwd_complex_formation, no gene assigned.
- KLMA_20485_folding [cell envelope] => r 1429 6 rvs complex [cytoplasm]. r_1429_6_rvs_complex_formation, no gene assigned.
- KLMA_20485_folding [cell envelope] => r 1430 7 fwd complex [cytoplasm]. r_1430_7_fwd_complex_formation, no gene assigned.
- KLMA_20485_folding [cell envelope] => r 1430 7 rvs complex [cytoplasm]. r_1430_7_rvs_complex_formation, no gene assigned.
- KLMA_20485_folding [cell envelope] => r 1431 7 fwd complex [cytoplasm]. r_1431_7_fwd_complex_formation, no gene assigned.
- KLMA_20485_folding [cell envelope] => r 1431 7 rvs complex [cytoplasm]. r_1431_7_rvs_complex_formation, no gene assigned.
- KLMA_20485_folding [cell envelope] => r 1433 6 fwd complex [cytoplasm]. r_1433_6_fwd_complex_formation, no gene assigned.
- KLMA_20485_folding [cell envelope] => r 1433 6 rvs complex [cytoplasm]. r_1433_6_rvs_complex_formation, no gene assigned.
- KLMA_20485_folding [cell envelope] => r 1437 6 fwd complex [cytoplasm]. r_1437_6_fwd_complex_formation, no gene assigned.
- KLMA_20485_folding [cell envelope] => r 1437 6 rvs complex [cytoplasm]. r_1437_6_rvs_complex_formation, no gene assigned.
- KLMA_20485_folding [cell envelope] => r 1442 7 fwd complex [cytoplasm]. r_1442_7_fwd_complex_formation, no gene assigned.
- KLMA_20485_folding [cell envelope] => r 1442 7 rvs complex [cytoplasm]. r_1442_7_rvs_complex_formation, no gene assigned.
- KLMA_20485_folding [cell envelope] => r 1444 6 fwd complex [cytoplasm]. r_1444_6_fwd_complex_formation, no gene assigned.
- KLMA_20485_folding [cell envelope] => r 1444 6 rvs complex [cytoplasm]. r_1444_6_rvs_complex_formation, no gene assigned.
- KLMA_20485_folding [cell envelope] => r 1445 6 fwd complex [cytoplasm]. r_1445_6_fwd_complex_formation, no gene assigned.
- KLMA_20485_folding [cell envelope] => r 1445 6 rvs complex [cytoplasm]. r_1445_6_rvs_complex_formation, no gene assigned.
- KLMA_20485_folding [cell envelope] => r 1446 2 fwd complex [cytoplasm]. r_1446_2_fwd_complex_formation, no gene assigned.
- KLMA_20485_folding [cell envelope] => r 1446 2 rvs complex [cytoplasm]. r_1446_2_rvs_complex_formation, no gene assigned.
- KLMA_20485_folding [cell envelope] => r 1448 6 fwd complex [cytoplasm]. r_1448_6_fwd_complex_formation, no gene assigned.
- KLMA_20485_folding [cell envelope] => r 1448 6 rvs complex [cytoplasm]. r_1448_6_rvs_complex_formation, no gene assigned.
- KLMA_20485_folding [cell envelope] => r 1449 7 fwd complex [cytoplasm]. r_1449_7_fwd_complex_formation, no gene assigned.
- KLMA_20485_folding [cell envelope] => r 1449 7 rvs complex [cytoplasm]. r_1449_7_rvs_complex_formation, no gene assigned.
- KLMA_20485_folding [cell envelope] => r 1452 17 fwd complex [cytoplasm]. r_1452_17_fwd_complex_formation, no gene assigned.
- KLMA_20485_folding [cell envelope] => r 1452 17 rvs complex [cytoplasm]. r_1452_17_rvs_complex_formation, no gene assigned.
- KLMA_20485_folding [cell envelope] => r 1455 13 fwd complex [cytoplasm]. r_1455_13_fwd_complex_formation, no gene assigned.
- KLMA_20485_folding [cell envelope] => r 1455 13 rvs complex [cytoplasm]. r_1455_13_rvs_complex_formation, no gene assigned.
- H2O [cytoplasm] + KLMA 20490 translocate 3 [cytoplasm] => KLMA_20490 [endoplasmic reticulum] + KLMA_20490_sp [endoplasmic reticulum]. KLMA_20490 Signal peptidase, no gene assigned.
- Glucose(3)Mannose(9)GlucoseNAc(2)-PP-dolichol [endoplasmic reticulum] + KLMA_20490 [endoplasmic reticulum] => dolichyl phosphate[endoplasmic reticulum] + KLMA_20490_G3M9 [endoplasmic reticulum]. KLMA_20490_ERNG_NG_OSTC_complex ER N-glycosylation, no gene assigned.
- KLMA_20490_sp [endoplasmic reticulum] => KLMA 20490 sp [cytoplasm]. KLMA_20490_export sp to cytosol, no gene assigned.
- 8 Ubiquitin for Transfer [cytoplasm] + KLMA_20490_M9_misf_G5 [endoplasmic reticulum] => 8 Ubiquitin [cytoplasm] + KLMA 20490 M9 misf G6 [cytoplasm]. KLMA_20490_M9_Survaliancecplx formation of misfoled protein_Yos9p_Hrd1p_Hrd3p, no gene assigned.
- KLMA 20490 M9 misf G6 [cytoplasm] => 2 N-acetyl-alpha-D-glucosamine 1-phosphate [cytoplasm] + 7 D-mannose [endoplasmic reticulum] + KLMA 20490 misfolding [cytoplasm]. KLMA 20490 M9 ERAD sec Dsk2p Rad23p Png1p Uba1p complex, no gene assigned.
- H2O [cytoplasm] + GTP [cytoplasm] + KLMA 20490 M8 GNG G4 mature[Golgi] [Golgi] => H+ [cytoplasm] + phosphate [cytoplasm] + GDP [cytoplasm] + KLMA_20490_folding [cell envelope]. KLMA 20490 M8 GNG G4 mature LDSV Arf1p Sec3p Sec5p Sec6p Sec8p Sec10p Sec15p Exo70p Exo84p Sec4p Chc1p Clc1p, no gene assigned.
- KLMA_20490_folding [cell envelope] => r 1320 6 complex [cytoplasm]. r_1320_6_complex_formation, no gene assigned.
- KLMA_20490_folding [cell envelope] => r 1329 6 complex [cytoplasm]. r_1329_6_complex_formation, no gene assigned.
- KLMA_20490_folding [cell envelope] => r 1351 6 complex [cytoplasm]. r_1351_6_complex_formation, no gene assigned.
- KLMA_20490_folding [cell envelope] => r 1386 6 complex [cytoplasm]. r_1386_6_complex_formation, no gene assigned.
- KLMA_20490_folding [cell envelope] => r 1387 6 complex [cytoplasm]. r_1387_6_complex_formation, no gene assigned.
- 26 ATP [cytoplasm] + 26 H2O [cytoplasm] + KLMA 20505 translocate 3 [cytoplasm] => 26 H+ [cytoplasm] + 26 ADP [cytoplasm] + 26 phosphate [cytoplasm] + KLMA_20505 [endoplasmic reticulum]. KLMA_20505_Post_translation_PSTA_sec_BIP_NEFS_complex, no gene assigned.
- 8 Ubiquitin for Transfer [cytoplasm] + KLMA_20505_misf_G5 [endoplasmic reticulum] => 8 Ubiquitin [cytoplasm] + KLMA 20505 misf G6 [cytoplasm]. KLMA_20505_Survaliancecplx formation of misfoled protein_Yos9p_Hrd1p_Hrd3p, no gene assigned.
- H2O [cytoplasm] + GTP [cytoplasm] + KLMA 20505 mature[Golgi] [Golgi] => H+ [cytoplasm] + phosphate [cytoplasm] + GDP [cytoplasm] + KLMA_20505_folding [cell envelope]. KLMA 20505 mature LDSV Arf1p Sec3p Sec5p Sec6p Sec8p Sec10p Sec15p Exo70p Exo84p Sec4p Chc1p Clc1p, no gene assigned.
- KLMA_20505_folding [cell envelope] => r 1708 3 fwd complex [cytoplasm]. r_1708_3_fwd_complex_formation, no gene assigned.
- KLMA_20505_folding [cell envelope] => r 1708 3 rvs complex [cytoplasm]. r_1708_3_rvs_complex_formation, no gene assigned.
- 15 ATP [cytoplasm] + 15 H2O [cytoplasm] + KLMA 20544 translocate 3 [cytoplasm] => 15 H+ [cytoplasm] + 15 ADP [cytoplasm] + 15 phosphate [cytoplasm] + KLMA_20544 [endoplasmic reticulum]. KLMA_20544_Post_translation_PSTA_sec_BIP_NEFS_complex, no gene assigned.
- 8 Ubiquitin for Transfer [cytoplasm] + KLMA_20544_misf_G5 [endoplasmic reticulum] => 8 Ubiquitin [cytoplasm] + KLMA 20544 misf G6 [cytoplasm]. KLMA_20544_Survaliancecplx formation of misfoled protein_Yos9p_Hrd1p_Hrd3p, no gene assigned.
- H2O [cytoplasm] + GTP [cytoplasm] + KLMA 20544 mature[Golgi] [Golgi] => H+ [cytoplasm] + phosphate [cytoplasm] + GDP [cytoplasm] + KLMA_20544_folding [cell envelope]. KLMA 20544 mature LDSV Arf1p Sec3p Sec5p Sec6p Sec8p Sec10p Sec15p Exo70p Exo84p Sec4p Chc1p Clc1p, no gene assigned.
- KLMA_20544_folding [cell envelope] => r 1415 18 fwd complex [cytoplasm]. r_1415_18_fwd_complex_formation, no gene assigned.
- KLMA_20544_folding [cell envelope] => r 1415 18 rvs complex [cytoplasm]. r_1415_18_rvs_complex_formation, no gene assigned.
- KLMA_20544_folding [cell envelope] => r 1425 20 fwd complex [cytoplasm]. r_1425_20_fwd_complex_formation, no gene assigned.
- KLMA_20544_folding [cell envelope] => r 1425 20 rvs complex [cytoplasm]. r_1425_20_rvs_complex_formation, no gene assigned.
- KLMA_20544_folding [cell envelope] => r 1435 18 fwd complex [cytoplasm]. r_1435_18_fwd_complex_formation, no gene assigned.
- KLMA_20544_folding [cell envelope] => r 1435 18 rvs complex [cytoplasm]. r_1435_18_rvs_complex_formation, no gene assigned.
- KLMA_20544_folding [cell envelope] => r 1436 18 fwd complex [cytoplasm]. r_1436_18_fwd_complex_formation, no gene assigned.
- KLMA_20544_folding [cell envelope] => r 1436 18 rvs complex [cytoplasm]. r_1436_18_rvs_complex_formation, no gene assigned.
- KLMA_20544_folding [cell envelope] => r 1441 18 fwd complex [cytoplasm]. r_1441_18_fwd_complex_formation, no gene assigned.
- KLMA_20544_folding [cell envelope] => r 1441 18 rvs complex [cytoplasm]. r_1441_18_rvs_complex_formation, no gene assigned.
- KLMA_20544_folding [cell envelope] => r 1452 22 fwd complex [cytoplasm]. r_1452_22_fwd_complex_formation, no gene assigned.
- KLMA_20544_folding [cell envelope] => r 1452 22 rvs complex [cytoplasm]. r_1452_22_rvs_complex_formation, no gene assigned.
- KLMA_20544_folding [cell envelope] => r 1453 20 fwd complex [cytoplasm]. r_1453_20_fwd_complex_formation, no gene assigned.
- KLMA_20544_folding [cell envelope] => r 1453 20 rvs complex [cytoplasm]. r_1453_20_rvs_complex_formation, no gene assigned.
- KLMA_20544_folding [cell envelope] => r 1455 18 fwd complex [cytoplasm]. r_1455_18_fwd_complex_formation, no gene assigned.
- KLMA_20544_folding [cell envelope] => r 1455 18 rvs complex [cytoplasm]. r_1455_18_rvs_complex_formation, no gene assigned.
- KLMA_20544_folding [cell envelope] => r 1457 16 fwd complex [cytoplasm]. r_1457_16_fwd_complex_formation, no gene assigned.
- KLMA_20544_folding [cell envelope] => r 1457 16 rvs complex [cytoplasm]. r_1457_16_rvs_complex_formation, no gene assigned.
- KLMA_20544_folding [cell envelope] => r 1458 21 fwd complex [cytoplasm]. r_1458_21_fwd_complex_formation, no gene assigned.